KBase model GCF_000093025.1: Inorganic Ion Transport and Metabolism
Organism: Methylotenera versatilis 301
14 reactions and 18 genes.
The model file names no subsystems; reactions are grouped by the subsystem or pathway that their identifiers have in BiGG, VMH, KEGG or MetaCyc, so a group may be only a fragment of its pathway.

reaction | equation | compartment | EC | gene rule | PMID
nitrite transport in via proton symport, reversible | H+ [extracellular space] + Nitrite [extracellular space] <-> H+ [cytosol] + Nitrite [cytosol] | several | - | M301_RS13470 | -
Cadmium-translocating P-type ATPase | H2O [cytosol] + ATP [cytosol] + Cd2+ [cytosol] -> ADP [cytosol] + Phosphate [cytosol] + H+ [cytosol] + Cd2+ [extracellular space] | several | 3.6.3.3, 3.6.3.46, 3.A.3.-.- | M301_RS04985 | -
FMNH2-dependent monooxygenase (sulfoacetate) | O2 + FMNH2 + Sulfoacetate -> H2O + Glyoxalate + FMN + H+ + Sulfite | cytosol | - | M301_RS13695 | -
iron (II) transport via ABC system | H2O [cytosol] + ATP [cytosol] + Fe2+ [extracellular space] -> ADP [cytosol] + Phosphate [cytosol] + H+ [cytosol] + Fe2+ [cytosol] | several | - | M301_RS04175 | -
phosphate-transporting ATPase | H2O [cytosol] + ATP [cytosol] + Phosphate [extracellular space] <-> ADP [cytosol] + 2 Phosphate [cytosol] + H+ [cytosol] | several | 3.6.3.27, 3.A.1.7.-, 7.3.2.1 | M301_RS10080 and M301_RS10070 and M301_RS10075 and M301_RS10065 | -
zinc transport via ABC system | H2O [cytosol] + ATP [cytosol] + Zn2+ [extracellular space] -> ADP [cytosol] + Phosphate [cytosol] + Zn2+ [cytosol] + H+ [cytosol] | several | 3.A.1.15.-, 7.2.2.s | M301_RS06180 and M301_RS06175 | -
K(+)-importing ATPase | H2O [cytosol] + ATP [cytosol] + K+ [extracellular space] -> ADP [cytosol] + Phosphate [cytosol] + H+ [cytosol] + K+ [cytosol] | several | 3.6.3.10, 3.6.3.12, 7.2.2.d | M301_RS10505 or M301_RS10510 or M301_RS10500 | -
FMN-dependent monooxygenase (taurine) | O2 + Taurine + FMNH2 -> H2O + FMN + H+ + Sulfite + Aminoacetaldehyde | cytosol | 1.14.14.5 | M301_RS13695 | -
sulfate-transporting ATPase | H2O [cytosol] + ATP [cytosol] + Sulfate [extracellular space] -> ADP [cytosol] + Phosphate [cytosol] + Sulfate [cytosol] + H+ [cytosol] | several | 3.6.3.25 | M301_RS00580 and M301_RS00570 and M301_RS00575 and M301_RS00615 and M301_RS00590 | -
ATP phosphohydrolase (ferric-ion-transporting) | H2O [cytosol] + ATP [cytosol] + fe3 [extracellular space] -> ADP [cytosol] + Phosphate [cytosol] + H+ [cytosol] + fe3 [cytosol] | several | 3.6.3.30, 7.2.2.e | - | -
Mercury (Hg+2) ABC transporter | H2O [cytosol] + ATP [cytosol] + Hg2+ [cytosol] -> ADP [cytosol] + Phosphate [cytosol] + H+ [cytosol] + Hg2+ [extracellular space] | several | - | M301_RS04985 | -
FMNH2-dependent monooxygenase (ethanesulfonate) | O2 + FMNH2 + ethanesulfonate -> H2O + FMN + H+ + Acetaldehyde + Sulfite | cytosol | - | M301_RS13695 | -
thiosulfate transport via ABC system | H2O [cytosol] + ATP [cytosol] + H2S2O3 [extracellular space] -> ADP [cytosol] + Phosphate [cytosol] + H+ [cytosol] + H2S2O3 [cytosol] | several | 3.6.3.25, 7.3.2.d | (M301_RS00590 and M301_RS00615) or M301_RS00570 | -
FMNH2-dependent monooxygenase | O2 + FMNH2 + Isethionate -> H2O + FMN + H+ + Sulfite + Glycolaldehyde | cytosol | 1.14.14.5 | M301_RS13695 | -

Genes: M301_RS13470, M301_RS04985, M301_RS13695, M301_RS04175, M301_RS10080, M301_RS10070, M301_RS10075, M301_RS10065, M301_RS06180, M301_RS06175, M301_RS10505, M301_RS10510, M301_RS10500, M301_RS00580, M301_RS00570, M301_RS00575, M301_RS00615, M301_RS00590